Squalene and cholesterol synthesis in Escherichia coli 09BKT078844
Subsystem of AGORA2 Escherichia coli 09BKT078844, a genome-scale metabolic model of Escherichia coli 09BKT078844, version 2.01. It holds 4 reactions and 7 genes.

- (R)-5-Diphosphomevalonate + ATP => ADP + CO2 + Isopentenyl diphosphate + phosphate in the cytosol. Diphosphomevalonate Decarboxylase, Cytosol, encoded by WP_000137640.1.
- Isopentenyl diphosphate <=> Dimethylallyl diphosphate in the cytosol. Isopentenyl-Diphosphate D-Isomerase (EC 5.3.3.2), encoded by BC27_RS07445 or WP_001192814.1.
- Farnesyl diphosphate <=> alpha-Farnesene + Diphosphate in the cytosol. (2E,6E)-farnesyl-diphosphate diphosphate-lyase(alpha-farnesene-forming), encoded by WP_001297933.1 or BC27_RS10310.
- ATP + (R)-mevalonate => (R)-5-phosphonatomevalonate(3-) + ADP + H+ in the cytosol. Mevalonate Kinase (ATP) Cytosol, encoded by WP_001219315.1 or BC27_RS10180.

Genes: WP_000137640.1, WP_001297933.1, BC27_RS10310, BC27_RS07445, WP_001192814.1, WP_001219315.1, BC27_RS10180